# Fatty acid elongation - Heyndrickxia coagulans 36D1
KEGG pathway bag00062
Organism: Heyndrickxia coagulans 36D1 (Prokaryotes > Bacteria > Bacilli > Heyndrickxia)
Genes are placed on KEGG's reference pathway by orthology. The organism may not use every step.
Class: Metabolism > Lipid metabolism

Reactions
* 3-Oxoacyl-CoA <=> (3S)-3-Hydroxyacyl-CoA. (3S)-3-Hydroxyacyl-CoA + NAD+ <=> 3-Oxoacyl-CoA + NADH + H+ (R01778, EC 1.1.1.35). Catalysed by 3-hydroxyacyl-CoA dehydrogenase: Bcoa_0582.
* 3-Oxohexanoyl-CoA <=> (S)-Hydroxyhexanoyl-CoA. (S)-Hydroxyhexanoyl-CoA + NAD+ <=> 3-Oxohexanoyl-CoA + NADH + H+ (R04748, EC 1.1.1.35). Catalysed by 3-hydroxyacyl-CoA dehydrogenase: Bcoa_0582.
* 3-Oxooctanoyl-CoA <=> (S)-3-Hydroxyoctanoyl-CoA. (S)-3-Hydroxyoctanoyl-CoA + NAD+ <=> 3-Oxooctanoyl-CoA + NADH + H+ (R04745, EC 1.1.1.35). Catalysed by 3-hydroxyacyl-CoA dehydrogenase: Bcoa_0582.
* 3-Oxodecanoyl-CoA <=> (S)-Hydroxydecanoyl-CoA. (S)-Hydroxydecanoyl-CoA + NAD+ <=> 3-Oxodecanoyl-CoA + NADH + H+ (R04743, EC 1.1.1.35). Catalysed by 3-hydroxyacyl-CoA dehydrogenase: Bcoa_0582.
* 3-Oxododecanoyl-CoA <=> (S)-3-Hydroxydodecanoyl-CoA. (S)-3-Hydroxydodecanoyl-CoA + NAD+ <=> 3-Oxododecanoyl-CoA + NADH + H+ (R04741, EC 1.1.1.35). Catalysed by 3-hydroxyacyl-CoA dehydrogenase: Bcoa_0582.
* 3-Oxotetradecanoyl-CoA <=> (S)-3-Hydroxytetradecanoyl-CoA. (S)-3-Hydroxytetradecanoyl-CoA + NAD+ <=> 3-Oxotetradecanoyl-CoA + NADH (R04739, EC 1.1.1.35). Catalysed by 3-hydroxyacyl-CoA dehydrogenase: Bcoa_0582.
* 3-Oxopalmitoyl-CoA <=> (S)-3-Hydroxyhexadecanoyl-CoA. (S)-3-Hydroxyhexadecanoyl-CoA + NAD+ <=> 3-Oxopalmitoyl-CoA + NADH + H+ (R04737, EC 1.1.1.35). Catalysed by 3-hydroxyacyl-CoA dehydrogenase: Bcoa_0582.
